One subsystem of Coproplasma_avistercoris_corn_gapFilled_adapted (ParkinsonLab/Chicken_microbiome), a genome-scale metabolic model of an organism or community that the file does not name: 9 reactions and 8 genes.

reaction | equation | compartment | EC | gene rule | PMID
L-Glutamine amidohydrolase | H2O + L-Glutamine -> L-Glutamate + NH3 | cytosol | 6.3.5.5, 2.7.2.9 | k141_511_2209_5358 and k141_511_1143_2204 and k141_638_5808_7274 | -
hydrogen-carbonate:L-glutamine amido-ligase (ADP-forming, carbamate-phosphorylating) | H2O + 2 ATP + L-Glutamine + H2CO3 -> 2 H+ + 2 ADP + Phosphate + L-Glutamate + Carbamoylphosphate | cytosol | 6.3.5.5, 2.7.2.9 | k141_511_2209_5358 and k141_511_1143_2204 | -
Carbamoyl-phosphate:L-aspartate carbamoyltransferase | Carbamoylphosphate + L-Aspartate <-> H+ + Phosphate + N-Carbamoyl-L-aspartate | cytosol | 2.1.3.2 | k141_643_9099_8236 | -
(S)-Dihydroorotate amidohydrolase | H2O + S-Dihydroorotate <-> H+ + N-Carbamoyl-L-aspartate | cytosol | 3.5.2.3 | k141_643_8212_6950 | -
rxn07456 | 2 ATP + NH3 + H2CO3 -> 2 H+ + 2 ADP + Phosphate + Carbamoylphosphate | cytosol | 6.3.5.5, 2.7.2.9 | k141_511_2209_5358 and k141_511_1143_2204 | -
(S)-dihydroorotate:quinone oxidoreductase | S-Dihydroorotate + Ubiquinone-8 -> Orotate + Ubiquinol-8 | cytosol | 1.3.98.1, 1.3.3.1 | k141_643_4250_3345 | -
Orotidine-5'-phosphate:diphosphate phospho-alpha-D-ribosyl-transferase | PRPP + Orotate -> H+ + PPi + Orotidylic acid | cytosol | 2.4.2.10 | k141_643_3316_2672 | -
orotidine-5'-phosphate carboxy-lyase (UMP-forming) | H+ + Orotidylic acid -> CO2 + UMP | cytosol | 4.1.1.23 | k141_643_6906_6031 | -
5-fluorouridine monophosphate:diphosphate phospho-alpha-D-ribosyl-transferase | PRPP + 5-FU -> PPi + 5-Fluorouridine monophosphate | cytosol | 2.4.2.10 | k141_643_3316_2672 | -

Genes: k141_511_2209_5358, k141_511_1143_2204, k141_638_5808_7274, k141_643_6906_6031, k141_643_9099_8236, k141_643_3316_2672, k141_643_8212_6950, k141_643_4250_3345

Subsystem: UMP biosynthesis I